Pathway: Biotin metabolism - Enterobacter sp. SES19
KEGG pathway ente00780
Organism: Enterobacter sp. SES19 (Prokaryotes > Bacteria > Enterobacteria > Enterobacter)
Projected from a reference pathway through KEGG orthologs, so not all of it need apply to this organism.
Only part of this genome's gene assignments is listed here.
Class: Metabolism > Metabolism of cofactors and vitamins

Biotin (vitamin H or vitamin B7) is the essential cofactor of biotin-dependent carboxylases, such as pyruvate carboxylase and acetyl-CoA carboxylase. Mammals cannot synthesize biotin, while in bacteria, fungi, and plants it is synthesized from pimelate thioester through different pathways. In E. coli and many organisms, pimelate thioester is derived from malonyl-ACP. The pathway starts with the methylation to malonyl-ACP methyl ester, followed by the fatty acid chain elongation cycle to form pimeloyl-ACP methyl ester, which is then demethylated to form pimeloyl-ACP. Pimeloyl-ACP is converted to biotin through the final four steps in the biotin bicyclic ring assembly, which are conserved among biotin-producing organisms. In B. subtilis, biotin is derived from pimeloyl-ACP formed by oxidative cleavage of long-chain acyl-ACPs. Some bacteria synthesize biotin from pimeloyl-CoA derived from pimelate. Biotin is covalently attached to biotin-dependent carboxylase by biotin protein ligase, also known as holocarboxylase synthase in mammals, to form an active holocarboxylase. After degradation of the biotinylated carboxylase into biocytin, it is further degraded by biotinidase to release free biotin, which is recycled in holocarboxylase synthesis. Biotin is catabolized by beta-oxidation of the valeric acid side chain or oxidation of sulfur in the heterocyclic ring.

## Pimeloyl-ACP biosynthesis, BioC-BioH pathway, malonyl-ACP => pimeloyl-ACP (module M00572, complete in this genome)
1) Malonyl-[acyl-carrier protein] => Malonyl-[acp] methyl ester. S-Adenosyl-L-methionine + Malonyl-[acyl-carrier protein] <=> S-Adenosyl-L-homocysteine + Malonyl-[acp] methyl ester (R09543, EC 2.1.1.197). Catalysed by malonyl-CoA O-methyltransferase: bioC (GXP72_06660).
2) Malonyl-[acp] methyl ester => 3-Ketoglutaryl-[acp] methyl ester. Malonyl-[acp] methyl ester + Malonyl-[acyl-carrier protein] <=> 3-Ketoglutaryl-[acp] methyl ester + CO2 + Acyl-carrier protein (R10115, EC 2.3.1.179, 2.3.1.41). Catalysed by 3-oxoacyl-[acyl-carrier-protein] synthase I: GXP72_21415; 3-oxoacyl-[acyl-carrier-protein] synthase II: GXP72_21430.
3) 3-Ketoglutaryl-[acp] methyl ester => 3-Hydroxyglutaryl-[acp] methyl ester. 3-Ketoglutaryl-[acp] methyl ester + NADPH + H+ <=> 3-Hydroxyglutaryl-[acp] methyl ester + NADP+ (R10116, EC 1.1.1.100). Catalysed by 3-oxoacyl-[acyl-carrier protein] reductase: fabG (GXP72_08725).
4) 3-Hydroxyglutaryl-[acp] methyl ester => Enoylglutaryl-[acp] methyl ester. 3-Hydroxyglutaryl-[acp] methyl ester <=> Enoylglutaryl-[acp] methyl ester + H2O (R10117, EC 4.2.1.59). Catalysed by 3-hydroxyacyl-[acyl-carrier-protein] dehydratase: fabZ (GXP72_04140).
5) Enoylglutaryl-[acp] methyl ester => Glutaryl-[acp] methyl ester. Enoylglutaryl-[acp] methyl ester + NADPH + H+ <=> Glutaryl-[acp] methyl ester + NADP+ (R10118, EC 1.3.1.10). Catalysed by enoyl-[acyl-carrier protein] reductase I: fabI (GXP72_12920).
6) Glutaryl-[acp] methyl ester => 3-Ketopimeloyl-[acp] methyl ester. Glutaryl-[acp] methyl ester + Malonyl-[acyl-carrier protein] <=> 3-Ketopimeloyl-[acp] methyl ester + CO2 + Acyl-carrier protein (R10119, EC 2.3.1.179, 2.3.1.41). Catalysed by 3-oxoacyl-[acyl-carrier-protein] synthase I: GXP72_21415; 3-oxoacyl-[acyl-carrier-protein] synthase II: GXP72_21430.
7) 3-Ketopimeloyl-[acp] methyl ester => 3-Hydroxypimeloyl-[acp] methyl ester. 3-Ketopimeloyl-[acp] methyl ester + NADPH + H+ <=> 3-Hydroxypimeloyl-[acp] methyl ester + NADP+ (R10120, EC 1.1.1.100). Catalysed by 3-oxoacyl-[acyl-carrier protein] reductase: fabG.
8) 3-Hydroxypimeloyl-[acp] methyl ester => Enoylpimeloyl-[acp] methyl ester. 3-Hydroxypimeloyl-[acp] methyl ester <=> Enoylpimeloyl-[acp] methyl ester + H2O (R10121, EC 4.2.1.59). Catalysed by 3-hydroxyacyl-[acyl-carrier-protein] dehydratase: fabZ.
9) Enoylpimeloyl-[acp] methyl ester => Pimeloyl-[acyl-carrier protein] methyl ester. Enoylpimeloyl-[acp] methyl ester + NADPH + H+ <=> Pimeloyl-[acyl-carrier protein] methyl ester + NADP+ (R10122, EC 1.3.1.10). Catalysed by enoyl-[acyl-carrier protein] reductase I: fabI.
10) Pimeloyl-[acyl-carrier protein] methyl ester => Pimeloyl-[acyl-carrier protein]. Pimeloyl-[acyl-carrier protein] methyl ester + H2O <=> Pimeloyl-[acyl-carrier protein] + Methanol (R09725, EC 3.1.1.85). Catalysed by pimeloyl-[acyl-carrier protein] methyl ester esterase: bioH (GXP72_21230).

## Biotin biosynthesis, pimeloyl-ACP/CoA => biotin (module M00123, complete in this genome)
1) Pimeloyl-[acyl-carrier protein] => 8-Amino-7-oxononanoate. Pimeloyl-[acyl-carrier protein] + L-Alanine <=> 8-Amino-7-oxononanoate + Acyl-carrier protein + CO2 (R10124, EC 2.3.1.47). Catalysed by 8-amino-7-oxononanoate synthase: bioF (GXP72_06655).
2) New starting compound: Pimeloyl-CoA => 8-Amino-7-oxononanoate. Pimeloyl-CoA + L-Alanine <=> 8-Amino-7-oxononanoate + CoA + CO2 (R03210, EC 2.3.1.47). Catalysed by 8-amino-7-oxononanoate synthase: bioF.
3) 8-Amino-7-oxononanoate => 7,8-Diaminononanoate. S-Adenosyl-L-methionine + 8-Amino-7-oxononanoate <=> S-Adenosyl-4-methylthio-2-oxobutanoate + 7,8-Diaminononanoate (R03231, EC 2.6.1.62). Catalysed by adenosylmethionine---8-amino-7-oxononanoate aminotransferase: bioA (GXP72_06645).
4) 7,8-Diaminononanoate => Dethiobiotin. ATP + 7,8-Diaminononanoate + CO2 <=> ADP + Orthophosphate + Dethiobiotin (R03182, EC 6.3.3.3). Catalysed by dethiobiotin synthetase: bioD (GXP72_06665), bioD (GXP72_10255).
5) Dethiobiotin => Biotin. Dethiobiotin + Sulfur donor + 2 S-Adenosyl-L-methionine + 2 e- + 2 H+ <=> Biotin + 2 L-Methionine + 2 5'-Deoxyadenosine (R01078, EC 2.8.1.6). Catalysed by biotin synthase: bioB (GXP72_06650).

## Further reactions
* 8-Amino-7-(carboxyamino)nonanoate => Dethiobiotin. 8-Amino-7-(carboxyamino)nonanoate + ATP <=> Dethiobiotin + ADP + Orthophosphate (R12934, EC 6.3.3.3). Catalysed by dethiobiotin synthetase: bioD.
* Biotin => Biotinyl-5'-AMP. ATP + Biotin <=> Diphosphate + Biotinyl-5'-AMP (R01074, EC 6.3.4.15). Catalysed by BirA family transcriptional regulator, biotin operon repressor / biotin---[acetyl-CoA-carboxylase] ligase: birA (GXP72_21705).
* Biotinyl-5'-AMP => Holo-[carboxylase]. Biotinyl-5'-AMP + Apo-[carboxylase] <=> AMP + Holo-[carboxylase] (R05145, EC 6.3.4.15). Catalysed by BirA family transcriptional regulator, biotin operon repressor / biotin---[acetyl-CoA-carboxylase] ligase: birA.
* Biotin sulfoxide => Biotin. Biotin sulfoxide + NADPH + H+ <=> Biotin + NADP+ + H2O (R10127, EC 1.-.-.-). Catalysed by biotin/methionine sulfoxide reductase: GXP72_01050.

## Modules complete in this genome
* Biotin biosynthesis, pimeloyl-ACP/CoA => biotin (M00123)
* Pimeloyl-ACP biosynthesis, BioC-BioH pathway, malonyl-ACP => pimeloyl-ACP (M00572)
